ec042 (PaulineGHG/aucomana): adenosine nucleotides degradation I
Organism: an organism or community that the file does not name
7 reactions and 20 genes.

- NAD+ + IMP + H2O <-> XMP + NADH + H+ in the cytosol. inosine-5'-monophosphate dehydrogenase, encoded by (EC042_3487) or (EC042_0693) or (EC042_2901) or (EC042_2709).
- XMP + H2O -> xanthosine + phosphate in the cytosol. protein UshA precursor [includes: UDP-sugar hydrolase; 5'-nucleotidase], encoded by (EC042_2532) or (EC042_0520) or (EC042_2938) or (EC042_4870) or (EC042_4316) or (EC042_0703).
- xanthosine + H2O -> D-ribofuranose + xanthine in the cytosol. nonspecific ribonucleoside hydrolase (purine/pyrimidine ribonucleoside hydrolase), encoded by (EC042_0032) or (EC042_2395).
- xanthine + H2O + NAD+ <-> urate + NADH + H+ in the cytosol. putative xanthine dehydrogenase, encoded by (EC042_3078) or (EC042_3079) or (EC042_3077) or (EC042_3086) or (EC042_0316) or (EC042_0315) or (EC042_0314).
- IMP + H2O -> inosine + phosphate in the cytosol. Inosine 5'-monophosphate phosphohydrolase, encoded by (EC042_4316) or (EC042_0520).
- inosine + H2O -> D-ribofuranose + hypoxanthine in the cytosol. nonspecific ribonucleoside hydrolase (purine/pyrimidine ribonucleoside hydrolase), encoded by (EC042_0032) or (EC042_0686).
- hypoxanthine + NAD+ + H2O -> xanthine + NADH + H+ in the cytosol. putative xanthine dehydrogenase, encoded by (EC042_3078) or (EC042_3079) or (EC042_3077) or (EC042_3086) or (EC042_0316) or (EC042_0315) or (EC042_0314).

Genes: EC042_3487, EC042_0693, EC042_2901, EC042_2709, EC042_0032, EC042_0686, EC042_4316, EC042_0520, EC042_3078, EC042_3079, EC042_3077, EC042_3086, EC042_0316, EC042_0315, EC042_0314, EC042_2395, EC042_2532, EC042_2938, EC042_4870, EC042_0703